S-methyl-5-thio-alpha-D-ribose 1-phosphate degradation II in an organism or community that the file does not name
Subsystem of Leptolyngbya_sp.O-77 (paromita98/RECONSTRUCTION-OF-GENOME-SCALE-METABOLIC-MODEL), a genome-scale metabolic model of an organism or community that the file does not name. It holds 3 reactions and 2 genes.

1. 5-Methylthio-5-deoxy-D-ribose-1-phosphate ketol-isomerase, EC 5.3.1.23
   methylthioribose-1-phosphate <=> methylthioribulose-1-phosphate  (cytosol)
   Genes: NZ_AP017367_1_1803178_1804215

2. O3-acetyl-L-serine:thiosulfate 2-amino-2-carboxyethyltransferase (reducing, L-cysteine-forming), EC 2.5.1.47
   O-Acetyl-L-serine + H2S2O3 + trdrd => H+ + Acetate + Sulfite + L-Cysteine + trdox  (cytosol)
   Genes: NZ_AP017367_1_1041820_1042749

3. S-methyl-5-thioribose-1-phosphate isomerase, EC 5.3.1.23
   5-Deoxyribose-1-phosphate <=> 5-deoxy-D-ribulose-1-phosphate-c0  (cytosol)
   Genes: NZ_AP017367_1_1803178_1804215

Genes: NZ_AP017367_1_1803178_1804215, NZ_AP017367_1_1041820_1042749